# beta-Alanine metabolism - Escherichia coli O7:K1 CE10
KEGG pathway eoc00410
Organism: Escherichia coli O7:K1 CE10 (Prokaryotes > Bacteria > Enterobacteria > Escherichia)
Projected from a reference pathway through KEGG orthologs, so not all of it need apply to this organism.
Class: Metabolism > Metabolism of other amino acids

[Reactions]
Propenoyl-CoA <=> 3-Hydroxypropionyl-CoA. 3-Hydroxypropionyl-CoA <=> Propenoyl-CoA + H2O (R03045, EC 4.2.1.17). Catalysed by 3-hydroxyacyl-CoA dehydrogenase / enoyl-CoA hydratase / 3-hydroxybutyryl-CoA epimerase: fadJ (CE10_2727); 3-hydroxyacyl-CoA dehydrogenase / enoyl-CoA hydratase / 3-hydroxybutyryl-CoA epimerase / enoyl-CoA isomerase: fadB (CE10_4505).
beta-Alanine <=> 3-Oxopropanoate. beta-Alanine + 2-Oxoglutarate <=> 3-Oxopropanoate + L-Glutamate (R00908, EC 2.6.1.19). Catalysed by 4-aminobutyrate aminotransferase: puuE (CE10_1550); 4-aminobutyrate aminotransferase / (S)-3-amino-2-methylpropionate transaminase / 5-aminovalerate transaminase: gabT (CE10_3080).
beta-Alanine => Pantothenate. ATP + (R)-Pantoate + beta-Alanine <=> AMP + Diphosphate + Pantothenate (R02473, EC 6.3.2.1). Catalysed by pantoate--beta-alanine ligase: panC (CE10_0135).
L-Aspartate => beta-Alanine. L-Aspartate <=> beta-Alanine + CO2 (R00489, EC 4.1.1.11, 4.1.1.15). Catalysed by aspartate 1-decarboxylase: panD (CE10_0132); glutamate decarboxylase: gadB (CE10_1683), gadA (CE10_4061).
5,6-Dihydrouracil <=> Uracil. 5,6-Dihydrouracil + NAD+ <=> Uracil + NADH + H+ (R00977, EC 1.3.1.1). Catalysed by dihydropyrimidine dehydrogenase (NAD+) subunit PreT: yeiT (CE10_2517); dihydropyrimidine dehydrogenase (NAD+) subunit PreA: yeiA (CE10_2518).
5,6-Dihydrouracil <=> 3-Ureidopropionate. 5,6-Dihydrouracil + H2O <=> 3-Ureidopropionate (R02269, EC 3.5.2.2). Catalysed by dihydropyrimidinase: hyuA (CE10_3312).
4-Aminobutyraldehyde => 4-Aminobutanoate. 4-Aminobutyraldehyde + NAD+ + H2O <=> 4-Aminobutanoate + NADH + H+ (R02549, EC 1.2.1.19). Catalysed by aminobutyraldehyde dehydrogenase: prr (CE10_1637).
